AGORA2 Faecalibacterium cf ERR1022328: Nucleotide salvage pathway
Organism: Faecalibacterium cf ERR1022328
4 reactions and 3 genes.

reaction | equation | compartment | EC | gene rule | PMID
ADPT: Adenine Phosphoribosyltransferase | Adenine + 5-Phospho-alpha-D-ribose 1-diphosphate -> AMP + Diphosphate | cytosol | 2.4.2.7, 2.4.2.8 | ERR1022328.contigs.RAST.CDS.507 | -
GUAPRT: Guanine Phosphoribosyltransferase | Guanine + 5-Phospho-alpha-D-ribose 1-diphosphate -> GMP + Diphosphate | cytosol | 2.4.2.22, 2.4.2.7, 2.4.2.8 | ERR1022328.contigs.RAST.CDS.2698 | -
HXPRT: Hypoxanthine Phosphoribosyltransferase (Hypoxanthine) | Hypoxanthine + 5-Phospho-alpha-D-ribose 1-diphosphate -> IMP + Diphosphate | cytosol | 2.4.2.8 | ERR1022328.contigs.RAST.CDS.2698 | -
UPPRT: uracil phosphoribosyltransferase | 5-Phospho-alpha-D-ribose 1-diphosphate + uracil -> Diphosphate + UMP | cytosol | 2.4.2.9 | ERR1022328.contigs.RAST.CDS.712 and unknown gene | -